Shigella flexneri 2002017_GCF_000022245.1.seed (wupeng1998/PEAR): Biotin metabolism
Organism: Shigella flexneri 2002017
8 reactions and 7 genes.
The model file names no subsystems; reactions are grouped by the subsystem or pathway that their identifiers have in BiGG, VMH, KEGG or MetaCyc, so a group may be only a fragment of its pathway.

- NADPH + H+ + d-biotin d-sulfoxide <-> H2O + NADP + BIOT in the cytosol. Biotin sulfoxide reductase, encoded by WP_000013926.1 or WP_000013926.1.
- ATP + BIOT -> PPi + Biotinyl-5-AMP in the cytosol. Biotin:CoA ligase (AMP-forming) (EC 6.2.1.11, 6.3.4.10, 6.3.4.11), encoded by WP_000654608.1.
- Biotinyl-5-AMP + Apo-[carboxylase] <-> AMP + H+ + Holo-[carboxylase] in the cytosol. Biotinyl-5'-AMP:apo-[carboxylase] ligase (AMP-forming) (EC 6.3.4.10, 6.3.4.11, 6.3.4.15), encoded by WP_000654608.1.
- L-Alanine + H+ + Pimeloyl-CoA -> CoA + CO2 + 8-Amino-7-oxononanoate in the cytosol. 6-Carboxyhexanoyl-CoA:L-alanine C-carboxyhexanoyltransferase (decarboxylating) (EC 2.3.1.47), encoded by WP_000118810.1.
- S-Adenosyl-L-methionine + 8-Amino-7-oxononanoate <-> 7-8-Diaminononanoate + S-Adenosyl-4-methylthio-2-oxobutanoate in the cytosol. S-Adenosyl-L-methionine:8-amino-7-oxononanoate aminotransferase (EC 2.6.1.62), encoded by WP_005048541.1.
- ATP + CO2 + 7-8-Diaminononanoate -> ADP + Phosphate + 3 H+ + Dethiobiotin in the cytosol. 7,8-Diaminononanoate:carbon-dioxide cyclo-ligase (EC 6.3.3.3), encoded by WP_000919213.1 or WP_000044878.1.
- H2O + O-[S-(6-methoxycarbonylhexanoyl)pantetheine-4'-phosphoryl]-L-serine(1-) residue <-> Methanol + 7-Hydroxy-7-oxoheptanoyl-[acyl-carrier protein] in the cytosol. pimelyl-[acyl-carrier protein] methyl ester hydrolase (EC 3.1.1.85), encoded by WP_001060072.1.
- L-Alanine + H+ + 7-Hydroxy-7-oxoheptanoyl-[acyl-carrier protein] -> CO2 + 8-Amino-7-oxononanoate + ACP in the cytosol. RXN-11484 (EC 2.3.1.47), encoded by WP_000118810.1.